One subsystem of Enterobacter-Hormaechei (paromita98/RECONSTRUCTION-OF-GENOME-SCALE-METABOLIC-MODEL), a genome-scale metabolic model of Enterobacter hormaechei: 6 reactions and 4 genes.

- MTTL + O-Acetyl-L-homoserine -> H+ + L-Methionine + Acetate in the cytosol. O-acetyl-L-homoserine:methanethiol 3-amino-3-carboxypropyltransferase (EC 2.5.1.49), no gene assigned. KEGG R00651; MetaNetX MNXR95634.
- O-Acetyl-L-homoserine + H2S -> Acetate + Homocysteine in the cytosol. O-acetyl-L-homoserine:hydrogen sulfide S-(3-amino-3-carboxypropyl)transferase (EC 2.5.1.49), no gene assigned. KEGG R01287; MetaNetX MNXR95631.
- methylthioribose-1-phosphate <-> methylthioribulose-1-phosphate in the cytosol. 5-Methylthio-5-deoxy-D-ribose-1-phosphate ketol-isomerase (EC 5.3.1.23), encoded by NZ_CP035385_1_1227572_1228537. KEGG R04420; MetaNetX MNXR101759.
- O-Acetyl-L-serine + H2S2O3 + trdrd -> H+ + Acetate + Sulfite + L-Cysteine + trdox in the cytosol. O3-acetyl-L-serine:thiosulfate 2-amino-2-carboxyethyltransferase (reducing, L-cysteine-forming) (EC 2.5.1.47), encoded by NZ_CP035385_1_3371141_3372076 or NZ_CP035385_1_3376790_3376305. KEGG R04859; MetaNetX MNXR95636.
- 5-Deoxyribose-1-phosphate <-> 5-deoxy-D-ribulose-1-phosphate-c0 in the cytosol. S-methyl-5-thioribose-1-phosphate isomerase (EC 5.3.1.23), encoded by NZ_CP035385_1_1227572_1228537.
- 5-deoxy-D-ribulose-1-phosphate-c0 <-> Acetaldehyde + Glycerone-phosphate in the cytosol. 5-deoxyribulose-1-phosphate aldolase (EC 4.1.2.62), encoded by NZ_CP035385_1_1016499_1015864.

Subsystem: S-methyl-5-thio-alpha-D-ribose 1-phosphate degradation III